Primary bile acid biosynthesis in Lacticaseibacillus paracasei
Subsystem of Lactobacillus paracasei strain IIA (Tjmoutinho/Lactobacillus), a genome-scale metabolic model of Lacticaseibacillus paracasei. It holds 6 reactions and 3 genes.
The model file names no subsystems; reactions are grouped by the subsystem or pathway that their identifiers have in BiGG, VMH, KEGG or MetaCyc, so a group may be only a fragment of its pathway.

- H2O + Taurochenodeoxycholate <-> Taurine + Chenodiol in the cytosol. chenodeoxycholoyltaurine amidohydrolase (EC 3.5.1.24, 3.5.1.74), encoded by 1597__SBML_DOToSBML_DOT__peg_._1470 or 1597__SBML_DOToSBML_DOT__peg_._727.
- H2O + Taurocholate <-> Taurine + Cholate in the cytosol. Taurocholate amidohydrolase (EC 3.5.1.24), encoded by 1597__SBML_DOToSBML_DOT__peg_._1470 or 1597__SBML_DOToSBML_DOT__peg_._727.
- H2O + Glycocholate <-> Glycine + Cholate in the cytosol. Glycocholate amidohydrolase (EC 3.5.1.24), encoded by 1597__SBML_DOToSBML_DOT__peg_._1470 or 1597__SBML_DOToSBML_DOT__peg_._727.
- H2O + Glycochenodeoxycholate <-> Glycine + Chenodiol in the cytosol. Glycochenodeoxycholate amidohydrolase (EC 3.5.1.24), encoded by 1597__SBML_DOToSBML_DOT__peg_._1470 or 1597__SBML_DOToSBML_DOT__peg_._727.
- Propionyl-CoA + Choloyl-CoA <-> CoA + 3alpha,7alpha,12alpha-Trihydroxy-5beta-24-oxocholestanoyl-CoA in the cytosol. 3alpha,7alpha,12alpha-trihydroxy-5beta-cholanoyl-CoA:propanoyl-CoA C-acyltransferase (EC 2.3.1.176), encoded by 1597__SBML_DOToSBML_DOT__peg_._1998.
- Propionyl-CoA + Chenodeoxycholoyl-CoA <-> CoA + 3alpha,7alpha-Dihydroxy-5beta-24-oxocholestanoyl-CoA in the cytosol. Propanoyl-CoA:acetyl-CoA C-acyltransferase (EC 2.3.1.176), encoded by 1597__SBML_DOToSBML_DOT__peg_._1998.

Genes: 1597__SBML_DOToSBML_DOT__peg_._1470, 1597__SBML_DOToSBML_DOT__peg_._727, 1597__SBML_DOToSBML_DOT__peg_._1998